One subsystem of Mergem of Mus musculus translated to metanetx (mergem v1.1.0) (natJimenez/eukaryo_methods), a genome-scale metabolic model of an organism or community that the file does not name: 5 reactions and 6 genes.
The model file names no subsystems; reactions are grouped by the subsystem or pathway that their identifiers have in BiGG, VMH, KEGG or MetaCyc, so a group may be only a fragment of its pathway.

1. Nucleoside-Diphosphate Kinase
   Deoxyadenosine Triphosphate + Deoxythymidine-5'-Diphosphate <-> Deoxyadenosine Diphosphate + Deoxythymidine-5'-Triphosphate  (nucleus)
   Genes: (100765914) or (100765627)

2. Ribonucleoside-Diphosphate Reductase
   Reduced Thioredoxin + Uridine-5'-TrIphosphate <-> Deoxyuridine-5'-Triphosphate + H2O + Oxidized Thioredoxin  (nucleus)
   Genes: 100768429

3. Thymidine Kinase
   Deoxyguanosine-5'-Triphosphate + Deoxyuridine <-> Deoxyguanosine-5'-Diphosphate + Deoxyuridine-5'-Monophosphate + H+  (mitochondrion)
   Genes: 100766785

4. DTMP kinase in mitochondria, EC 2.7.4.12, 2.7.4.13, 2.7.4.9
   ATP + Deoxythymidine-5'-Phosphate -> ADP + Deoxythymidine-5'-Diphosphate  (mitochondrion)
   Genes: 100755252

5. Nucleoside-Diphosphate Kinase
   Deoxyadenosine Triphosphate + Deoxythymidine-5'-Diphosphate <-> Deoxyadenosine Diphosphate + Deoxythymidine-5'-Triphosphate  (mitochondrion)
   Genes: 100757593

Subsystem: Pyrimidine synthesis